Lactobacillus parabuchneri strain FAM23165 (Tjmoutinho/Lactobacillus): Exchange and demand reactions
Organism: Lentilactobacillus parabuchneri
98 reactions.

Boundary reactions, extracellular, both ways: H+; L-methionine R-oxide; Pb; Glycine; L-alanylglycine; ala-L-Thr-L; ala-L-glu-L; Salicin; Cd2+; GLUM; D-Fructose; Glycerol-3-phosphate; H2O; L-Glutamate; Na+; Cu2+; L-Arabinose; D-Mannitol; Cys-Gly; GLCN; NH3; L-Arginine; Ornithine; Maltose; Glycerol; Gly-Met; Phosphate; L-Methionine; Zn2+; ala-L-asp-L; D-Glucose; Sucrose; Dulcose; 2-keto-3-deoxygluconate; Gly-Phe; D-Serine; L-Serine; Xylose; D-Methionine; N-Acetyl-D-glucosamine; Butyro-betaine; Gly-Cys; Ursin; XAN; Gly-Gln; Allantoin; Riboflavin; Sorbitol; D-Alanine; Galactose; Cytosine; Mg; D-Mannose; Thiamin; L-Lysine; BET; Gly-Tyr; fe3; Mn2+; Co2+; ARSENOBETAINE; L-Methionine S-oxide; 2-Oxoglutarate; Hg2+; Ala-Leu; gly-asp-L; TRHL; HYXN; crotonobetaine; gly-pro-L; Gly-Leu; BIOT; O2; gly-glu-L; Ala-Gln; Uracil; L-Glutamine; met-L-ala-L; gly-asn-L; K+; LACT; Ala-His; CO2; ocdca; 4-Hydroxybenzoate; PAN; Heme; L-Valine; Ca2+; L-Isoleucine; Nicotinamide ribonucleotide; Spermidine; Cl-; Sulfate; Menaquinone 7; dGTP; Folate.

Boundary reactions, cytosol, both ways: Biomass.